Pathway: 2-Oxocarboxylic acid metabolism - Haloterrigena salifodinae
KEGG pathway hsal01210
Organism: Haloterrigena salifodinae (Prokaryotes > Archaea > Methanobacteriota > Haloterrigena)
The steps and any description are KEGG's general ones. This genome's genes are matched to them by orthology.
Class: Pathway map

[Valine/isoleucine biosynthesis, pyruvate => valine / 2-oxobutanoate => isoleucine (module M00019, complete in this genome)]
Step 1: Pyruvate => (S)-2-Acetolactate. (S)-2-Acetolactate + CO2 <=> 2 Pyruvate (R00226, EC 2.2.1.6). Catalysed by acetolactate synthase I/II/III large subunit: JMJ58_05415, JMJ58_14055, ilvB (JMJ58_14615), JMJ58_23070, JMJ58_23455; acetolactate synthase I/III small subunit: ilvN (JMJ58_14620).
Step 2: (S)-2-Acetolactate <=> 3-Hydroxy-3-methyl-2-oxobutanoic acid (R05071, EC 1.1.1.86). Catalysed by ketol-acid reductoisomerase: ilvC (JMJ58_14625).
Step 3: 3-Hydroxy-3-methyl-2-oxobutanoic acid => (R)-2,3-Dihydroxy-3-methylbutanoate. (R)-2,3-Dihydroxy-3-methylbutanoate + NADP+ <=> 3-Hydroxy-3-methyl-2-oxobutanoic acid + NADPH + H+ (R04440, EC 1.1.1.86). Catalysed by ketol-acid reductoisomerase: ilvC.
  Alternative to steps 2-3: (S)-2-Acetolactate => (R)-2,3-Dihydroxy-3-methylbutanoate. (R)-2,3-Dihydroxy-3-methylbutanoate + NADP+ <=> (S)-2-Acetolactate + NADPH + H+ (R04439, EC 1.1.1.86). Catalysed by ketol-acid reductoisomerase: ilvC.
Step 4: (R)-2,3-Dihydroxy-3-methylbutanoate => 3-Methyl-2-oxobutanoic acid. (R)-2,3-Dihydroxy-3-methylbutanoate <=> 3-Methyl-2-oxobutanoic acid + H2O (R04441, EC 4.2.1.9). Catalysed by dihydroxy-acid dehydratase: ilvD (JMJ58_18280).
Step 5: 3-Methyl-2-oxobutanoic acid <=> L-Valine. L-Valine + 2-Oxoglutarate <=> 3-Methyl-2-oxobutanoic acid + L-Glutamate (R01214, EC 2.6.1.42). Catalysed by branched-chain amino acid aminotransferase: JMJ58_01920, JMJ58_15415.
Step 6: New starting compound: 2-Oxobutanoate => (S)-2-Aceto-2-hydroxybutanoate. Pyruvate + 2-Oxobutanoate <=> (S)-2-Aceto-2-hydroxybutanoate + CO2 (R08648, EC 2.2.1.6). Catalysed by acetolactate synthase I/II/III large subunit: JMJ58_05415, JMJ58_14055, ilvB, JMJ58_23070, JMJ58_23455; acetolactate synthase I/III small subunit: ilvN.
Step 7: (S)-2-Aceto-2-hydroxybutanoate <=> (R)-3-Hydroxy-3-methyl-2-oxopentanoate (R05069, EC 1.1.1.86). Catalysed by ketol-acid reductoisomerase: ilvC.
Step 8: (R)-3-Hydroxy-3-methyl-2-oxopentanoate => (R)-2,3-Dihydroxy-3-methylpentanoate. (R)-2,3-Dihydroxy-3-methylpentanoate + NADP+ <=> (R)-3-Hydroxy-3-methyl-2-oxopentanoate + NADPH + H+ (R05068, EC 1.1.1.86). Catalysed by ketol-acid reductoisomerase: ilvC.
Step 9: (R)-2,3-Dihydroxy-3-methylpentanoate => (S)-3-Methyl-2-oxopentanoic acid. (R)-2,3-Dihydroxy-3-methylpentanoate <=> (S)-3-Methyl-2-oxopentanoic acid + H2O (R05070, EC 4.2.1.9). Catalysed by dihydroxy-acid dehydratase: ilvD.
Step 10: (S)-3-Methyl-2-oxopentanoic acid <=> L-Isoleucine. L-Isoleucine + 2-Oxoglutarate <=> (S)-3-Methyl-2-oxopentanoic acid + L-Glutamate (R02199, EC 2.6.1.42). Catalysed by branched-chain amino acid aminotransferase: JMJ58_01920, JMJ58_15415.

[Citrate cycle, first carbon oxidation, oxaloacetate => 2-oxoglutarate (module M00010, complete in this genome)]
Step 1: Oxaloacetate + Acetyl-CoA => Citrate. Citrate + CoA <=> Acetyl-CoA + H2O + Oxaloacetate (R00351, EC 2.3.3.5). Catalysed by 2-methylcitrate synthase: JMJ58_13235.
Step 2: Citrate => Isocitrate. Citrate <=> cis-Aconitate + H2O (R01325, EC 4.2.1.3). Catalysed by aconitate hydratase A / 2-methylisocitrate dehydratase: acnA (JMJ58_00190). Then: Isocitrate <=> cis-Aconitate + H2O (R01900, EC 4.2.1.3). Catalysed by aconitate hydratase A / 2-methylisocitrate dehydratase: acnA. Alternatively: Citrate <=> Isocitrate (R01324, EC 4.2.1.3). Catalysed by aconitate hydratase A / 2-methylisocitrate dehydratase: acnA.
Step 3: Isocitrate => 2-Oxoglutarate. Isocitrate + NADP+ <=> Oxalosuccinate + NADPH + H+ (R01899, EC 1.1.1.42). Catalysed by isocitrate dehydrogenase: icd (JMJ58_06365). Then: Oxalosuccinate <=> 2-Oxoglutarate + CO2 (R00268, EC 1.1.1.42). Catalysed by isocitrate dehydrogenase: icd. Alternatively: Isocitrate + NADP+ <=> 2-Oxoglutarate + CO2 + NADPH + H+ (R00267, EC 1.1.1.42). Catalysed by isocitrate dehydrogenase: icd.

[Ornithine biosynthesis, mediated by LysW, glutamate => ornithine (module M00763, complete in this genome)]
Step 1: L-Glutamate => LysW-L-glutamate. L-Glutamate + alpha-Aminoadipate carrier protein LysW + ATP <=> LysW-L-glutamate + ADP + Orthophosphate (R10929, EC 6.3.2.60). Catalysed by glutamate---[amino group carrier protein] ligase: lysX (JMJ58_07535).
Step 2: LysW-L-glutamate => LysW-L-glutamyl 5-phosphate. LysW-L-glutamate + ATP <=> LysW-L-glutamyl 5-phosphate + ADP (R10930, EC 2.7.2.19). Catalysed by [amino group carrier protein]-L-2-aminoadipate/L-glutamate 6-kinase: JMJ58_07545.
Step 3: LysW-L-glutamyl 5-phosphate => LysW-L-glutamate 5-semialdehyde. LysW-L-glutamyl 5-phosphate + NADPH + H+ <=> LysW-L-glutamate 5-semialdehyde + NADP+ + Orthophosphate (R10931, EC 1.2.1.106). Catalysed by [amino group carrier protein]-6-phospho-L-2-aminoadipate/5-phospho-L-glutamate reductase: JMJ58_07540.
Step 4: LysW-L-glutamate 5-semialdehyde => LysW-L-ornithine. LysW-L-glutamate 5-semialdehyde + L-Glutamate <=> LysW-L-ornithine + 2-Oxoglutarate (R10932, EC 2.6.1.-). Catalysed by [amino-group carrier protein]-gamma-(L-lysyl/L-ornithyl)-L-glutamate aminotransferase: JMJ58_07550.
Step 5: LysW-L-ornithine => L-Ornithine. LysW-L-ornithine + H2O <=> L-Ornithine + alpha-Aminoadipate carrier protein LysW (R10933, EC 3.5.1.132). Catalysed by [amino group carrier protein]-lysine/ornithine hydrolase: JMJ58_07555.

[Isoleucine biosynthesis, pyruvate => 2-oxobutanoate (module M00535, complete in this genome)]
Step 1: Pyruvate => (R)-2-Methylmalate. Acetyl-CoA + Pyruvate + H2O <=> (R)-2-Methylmalate + CoA (R07399, EC 2.3.3.21). Catalysed by (R)-citramalate synthase: JMJ58_16390.
Step 2: (R)-2-Methylmalate => 2-Methylmaleate. (R)-2-Methylmalate <=> 2-Methylmaleate + H2O (R03896, EC 4.2.1.35). Catalysed by 3-isopropylmalate/(R)-2-methylmalate dehydratase large subunit: leuC (JMJ58_14635); 3-isopropylmalate/(R)-2-methylmalate dehydratase small subunit: leuD (JMJ58_14640).
Step 3: 2-Methylmaleate => D-erythro-3-Methylmalate. 2-Methylmaleate + H2O <=> D-erythro-3-Methylmalate (R03898, EC 4.2.1.35). Catalysed by 3-isopropylmalate/(R)-2-methylmalate dehydratase large subunit: leuC; 3-isopropylmalate/(R)-2-methylmalate dehydratase small subunit: leuD.
Step 4: D-erythro-3-Methylmalate => 2-Oxobutanoate. 2-Oxobutanoate + CO2 + NADH + H+ <=> D-erythro-3-Methylmalate + NAD+ (R00994, EC 1.1.1.85). Catalysed by 3-isopropylmalate dehydrogenase: leuB (JMJ58_14670).

[Leucine biosynthesis, 2-oxoisovalerate => 2-oxoisocaproate (module M00432, complete in this genome)]
Step 1: 3-Methyl-2-oxobutanoic acid + Acetyl-CoA => alpha-Isopropylmalate. alpha-Isopropylmalate + CoA <=> Acetyl-CoA + 3-Methyl-2-oxobutanoic acid + H2O (R01213, EC 2.3.3.13). Catalysed by 2-isopropylmalate synthase: JMJ58_14610.
Step 2: alpha-Isopropylmalate => (2R,3S)-3-Isopropylmalate. alpha-Isopropylmalate <=> 2-Isopropylmaleate + H2O (R03968, EC 4.2.1.33). Catalysed by 3-isopropylmalate/(R)-2-methylmalate dehydratase large subunit: leuC; 3-isopropylmalate/(R)-2-methylmalate dehydratase small subunit: leuD. Then: (2R,3S)-3-Isopropylmalate <=> 2-Isopropylmaleate + H2O (R04001, EC 4.2.1.33). Catalysed by 3-isopropylmalate/(R)-2-methylmalate dehydratase large subunit: leuC; 3-isopropylmalate/(R)-2-methylmalate dehydratase small subunit: leuD.
Step 3: (2R,3S)-3-Isopropylmalate => 4-Methyl-2-oxopentanoate. (2R,3S)-3-Isopropylmalate + NAD+ <=> (2S)-2-Isopropyl-3-oxosuccinate + NADH + H+ (R04426, EC 1.1.1.85). Catalysed by 3-isopropylmalate dehydrogenase: leuB. Then: 4-Methyl-2-oxopentanoate + CO2 <=> (2S)-2-Isopropyl-3-oxosuccinate (R01652). Non-enzymatic.

[Lysine biosynthesis, mediated by LysW, 2-aminoadipate => lysine (module M00031, partly present)]
Step 1: L-2-Aminoadipate => LysW-gamma-L-alpha-aminoadipate. Reaction R09775. No gene is listed for this step.
Step 2: LysW-gamma-L-alpha-aminoadipate => LysW-gamma-L-alpha-aminoadipyl 6-phosphate. LysW-gamma-L-alpha-aminoadipate + ATP <=> LysW-gamma-L-alpha-aminoadipyl 6-phosphate + ADP (R09776, EC 2.7.2.17). Catalysed by [amino group carrier protein]-L-2-aminoadipate/L-glutamate 6-kinase: JMJ58_07545.
Step 3: LysW-gamma-L-alpha-aminoadipyl 6-phosphate => LysW-gamma-L-alpha-aminoadipate 6-semialdehyde. LysW-gamma-L-alpha-aminoadipyl 6-phosphate + NADPH + H+ <=> LysW-gamma-L-alpha-aminoadipate 6-semialdehyde + NADP+ + Orthophosphate (R09777, EC 1.2.1.103). Catalysed by [amino group carrier protein]-6-phospho-L-2-aminoadipate/5-phospho-L-glutamate reductase: JMJ58_07540.
Step 4: LysW-gamma-L-alpha-aminoadipate 6-semialdehyde => LysW-gamma-L-lysine. LysW-gamma-L-alpha-aminoadipate 6-semialdehyde + L-Glutamate <=> LysW-gamma-L-lysine + 2-Oxoglutarate (R09778, EC 2.6.1.118). Catalysed by [amino-group carrier protein]-gamma-(L-lysyl/L-ornithyl)-L-glutamate aminotransferase: JMJ58_07550.
Step 5: LysW-gamma-L-lysine => L-Lysine. LysW-gamma-L-lysine + H2O <=> L-Lysine + alpha-Aminoadipate carrier protein LysW (R09779, EC 3.5.1.130). Catalysed by [amino group carrier protein]-lysine/ornithine hydrolase: JMJ58_07555.

[Ectoine biosynthesis, aspartate => ectoine (module M00033, partly present)]
Step 1: L-Aspartate => 4-Phospho-L-aspartate. ATP + L-Aspartate <=> ADP + 4-Phospho-L-aspartate (R00480, EC 2.7.2.4). Catalysed by aspartate kinase: JMJ58_09270.
Step 2: 4-Phospho-L-aspartate => L-Aspartate 4-semialdehyde. L-Aspartate 4-semialdehyde + Orthophosphate + NADP+ <=> 4-Phospho-L-aspartate + NADPH + H+ (R02291, EC 1.2.1.11). Catalysed by aspartate-semialdehyde dehydrogenase: asd (JMJ58_19960).
Step 3: L-Aspartate 4-semialdehyde => L-2,4-Diaminobutanoate. L-Glutamate + L-Aspartate 4-semialdehyde <=> 2-Oxoglutarate + L-2,4-Diaminobutanoate (R06977, EC 2.6.1.76). Catalysed by diaminobutyrate-2-oxoglutarate transaminase: JMJ58_08190, JMJ58_13785.
Step 4: L-2,4-Diaminobutanoate => N(gamma)-Acetyldiaminobutyrate. Reaction R06978. No gene is listed for this step.
Step 5: N(gamma)-Acetyldiaminobutyrate => Ectoine. Reaction R06979. No gene is listed for this step.

[Further reactions]
  N-Acetylornithine => L-Ornithine. N-Acetylornithine + H2O <=> Acetate + L-Ornithine (R00669, EC 3.5.1.16). Catalysed by acetylornithine deacetylase: JMJ58_10780.
  Links 2-Oxoglutarate + L-Phenylalanine and L-Glutamate + Phenylpyruvate. L-Phenylalanine + 2-Oxoglutarate <=> Phenylpyruvate + L-Glutamate (R00694, EC 2.6.1.1). Catalysed by aspartate aminotransferase: JMJ58_02820, JMJ58_03130, JMJ58_19035.
  Links 2-Oxoglutarate + L-Tyrosine and L-Glutamate + 3-(4-Hydroxyphenyl)pyruvate. L-Tyrosine + 2-Oxoglutarate <=> 3-(4-Hydroxyphenyl)pyruvate + L-Glutamate (R00734, EC 2.6.1.1). Catalysed by aspartate aminotransferase: JMJ58_02820, JMJ58_03130, JMJ58_19035.
  2-Oxoglutarate => Succinyl-CoA. 2 Reduced ferredoxin + Succinyl-CoA + CO2 + 2 H+ <=> 2 Oxidized ferredoxin + 2-Oxoglutarate + CoA (R01197, EC 1.2.7.11, 1.2.7.3). Catalysed by 2-oxoglutarate/2-oxoacid ferredoxin oxidoreductase subunit alpha: JMJ58_19020; 2-oxoglutarate/2-oxoacid ferredoxin oxidoreductase subunit beta: JMJ58_19025.
  2-Oxoglutarate => Succinyl-CoA. 2-Oxoglutarate + CoA + NAD+ <=> Succinyl-CoA + CO2 + NADH + H+ (R08549, EC 1.2.1.105). Catalysed by dihydrolipoyl dehydrogenase: lpdA (JMJ58_10360).
  2-Oxoadipate => Glutaryl-CoA. 2-Oxoadipate + CoA + NAD+ <=> Glutaryl-CoA + CO2 + NADH + H+ (R01933, EC 1.2.1.-). Catalysed by dihydrolipoyl dehydrogenase: lpdA.
  Pyruvate => Acetyl-CoA. Pyruvate + CoA + NAD+ <=> Acetyl-CoA + CO2 + NADH + H+ (R00209, EC 1.2.1.104). Catalysed by pyruvate dehydrogenase E1 component subunit alpha: pdhA (JMJ58_10345), pdhA (JMJ58_13375); pyruvate dehydrogenase E1 component subunit beta: JMJ58_10350; dihydrolipoyl dehydrogenase: lpdA; pyruvate dehydrogenase E2 component (dihydrolipoyllysine-residue acetyltransferase): JMJ58_10355.
  Pyruvate => Acetyl-CoA. 2 Reduced ferredoxin + Acetyl-CoA + CO2 + 2 H+ <=> 2 Oxidized ferredoxin + Pyruvate + CoA (R01196, EC 1.2.7.1, 1.2.7.11). Catalysed by pyruvate ferredoxin oxidoreductase alpha subunit: JMJ58_01470; pyruvate ferredoxin oxidoreductase beta subunit: JMJ58_01465; 2-oxoglutarate/2-oxoacid ferredoxin oxidoreductase subunit alpha: JMJ58_19020; 2-oxoglutarate/2-oxoacid ferredoxin oxidoreductase subunit beta: JMJ58_19025.
  3-Methyl-2-oxobutanoic acid => 2-Methylpropanoyl-CoA. 3-Methyl-2-oxobutanoic acid + CoA + NAD+ <=> 2-Methylpropanoyl-CoA + CO2 + NADH + H+ (R01210, EC 1.2.1.25). Catalysed by dihydrolipoyl dehydrogenase: lpdA; 2-oxoisovalerate dehydrogenase E1 component: pdhA (JMJ58_14480).
  2-Oxobutanoate => Propanoyl-CoA. 2 Oxidized ferredoxin + 2-Oxobutanoate + CoA <=> 2 Reduced ferredoxin + Propanoyl-CoA + CO2 + 2 H+ (R01199, EC 1.2.7.1). Catalysed by pyruvate ferredoxin oxidoreductase alpha subunit: JMJ58_01470; pyruvate ferredoxin oxidoreductase beta subunit: JMJ58_01465.
  2-Oxobutanoate <=> (S)-2-Aminobutanoate. (S)-2-Aminobutanoate + 2-Oxoglutarate <=> 2-Oxobutanoate + L-Glutamate (R10991, EC 2.6.1.42). Catalysed by branched-chain amino acid aminotransferase: JMJ58_01920, JMJ58_15415.
  (S)-3-Methyl-2-oxopentanoic acid => (S)-2-Methylbutanoyl-CoA. (S)-3-Methyl-2-oxopentanoic acid + CoA + NAD+ <=> (S)-2-Methylbutanoyl-CoA + CO2 + NADH + H+ (R03171, EC 1.2.1.25). Catalysed by dihydrolipoyl dehydrogenase: lpdA; 2-oxoisovalerate dehydrogenase E1 component: pdhA.
  Oxaloacetate <=> L-Aspartate. L-Aspartate + 2-Oxoglutarate <=> Oxaloacetate + L-Glutamate (R00355, EC 2.6.1.1). Catalysed by aspartate aminotransferase: JMJ58_02820, JMJ58_03130, JMJ58_19035.
  alpha-Isopropylmalate => (2R,3S)-3-Isopropylmalate. (2R,3S)-3-Isopropylmalate <=> alpha-Isopropylmalate (R10170, EC 4.2.1.33). Catalysed by 3-isopropylmalate/(R)-2-methylmalate dehydratase large subunit: leuC; 3-isopropylmalate/(R)-2-methylmalate dehydratase small subunit: leuD.
  (2R,3S)-3-Isopropylmalate => 4-Methyl-2-oxopentanoate. (2R,3S)-3-Isopropylmalate + NAD+ <=> 4-Methyl-2-oxopentanoate + CO2 + NADH + H+ (R10052, EC 1.1.1.85). Catalysed by 3-isopropylmalate dehydrogenase: leuB.
  4-Methyl-2-oxopentanoate <=> L-Leucine. L-Leucine + 2-Oxoglutarate <=> 4-Methyl-2-oxopentanoate + L-Glutamate (R01090, EC 2.6.1.42). Catalysed by branched-chain amino acid aminotransferase: JMJ58_01920, JMJ58_15415.
  4-Methyl-2-oxopentanoate => 3-Methylbutanoyl-CoA. 4-Methyl-2-oxopentanoate + CoA + NAD+ <=> 3-Methylbutanoyl-CoA + CO2 + NADH + H+ (R01651, EC 1.2.1.25). Catalysed by dihydrolipoyl dehydrogenase: lpdA; 2-oxoisovalerate dehydrogenase E1 component: pdhA.
  L-Alanine <=> Pyruvate. L-Alanine + Glyoxylate <=> Pyruvate + Glycine (R00369, EC 2.6.1.44). Catalysed by alanine-glyoxylate transaminase / serine-glyoxylate transaminase / serine-pyruvate transaminase: JMJ58_20140.
  2-(2'-Methylthio)ethylmalic acid <=> 3-(2'-Methylthio)ethylmalic acid (R08620, EC 4.2.1.170). Catalysed by 3-isopropylmalate/(R)-2-methylmalate dehydratase large subunit: leuC.
  Links 2-Oxo-5-methylthiopentanoic acid and Homomethionine. 2-Oxo-5-methylthiopentanoic acid + L-Amino acid <=> Homomethionine + 2-Oxo acid (R08622, EC 2.6.1.-). Catalysed by branched-chain amino acid aminotransferase: JMJ58_01920, JMJ58_15415.
  2-(3'-Methylthio)propylmalic acid <=> 3-(3'-Methylthio)propylmalic acid (R08624, EC 4.2.1.170). Catalysed by 3-isopropylmalate/(R)-2-methylmalate dehydratase large subunit: leuC.
  Links 2-Oxo-6-methylthiohexanoic acid and Dihomomethionine. 2-Oxo-6-methylthiohexanoic acid + L-Amino acid <=> Dihomomethionine + 2-Oxo acid (R08626, EC 2.6.1.-). Catalysed by branched-chain amino acid aminotransferase: JMJ58_01920, JMJ58_15415.
  2-(4'-Methylthio)butylmalic acid <=> 3-(4'-Methylthio)butylmalic acid (R08628, EC 4.2.1.170). Catalysed by 3-isopropylmalate/(R)-2-methylmalate dehydratase large subunit: leuC.
  2-(5'-Methylthio)pentylmalic acid <=> 3-(5'-Methylthio)pentylmalic acid (R08634, EC 4.2.1.170). Catalysed by 3-isopropylmalate/(R)-2-methylmalate dehydratase large subunit: leuC.
  2-(6'-Methylthio)hexylmalic acid <=> 3-(6'-Methylthio)hexylmalic acid (R08641, EC 4.2.1.170). Catalysed by 3-isopropylmalate/(R)-2-methylmalate dehydratase large subunit: leuC.
  2-(7'-Methylthio)heptylmalic acid <=> 3-(7'-Methylthio)heptylmalic acid (R08645, EC 4.2.1.170). Catalysed by 3-isopropylmalate/(R)-2-methylmalate dehydratase large subunit: leuC.

[Modules complete in this genome]
  Valine/isoleucine biosynthesis, pyruvate => valine / 2-oxobutanoate => isoleucine (M00019)
  Citrate cycle, first carbon oxidation, oxaloacetate => 2-oxoglutarate (M00010)
  Citrate cycle, second carbon oxidation, 2-oxoglutarate => oxaloacetate (M00011)
  Ornithine biosynthesis, mediated by LysW, glutamate => ornithine (M00763)
  Isoleucine biosynthesis, pyruvate => 2-oxobutanoate (M00535)
  Leucine biosynthesis, 2-oxoisovalerate => 2-oxoisocaproate (M00432)
  Pyruvate oxidation, pyruvate => acetyl-CoA (M00307)
